Nicotinate and nicotinamide metabolism in Lactobacillus sp. HMSC17G08
Subsystem of Lactobacillus sp. HMSC17G08 (Tjmoutinho/Lactobacillus), a genome-scale metabolic model of Lactobacillus sp. HMSC17G08. It holds 10 reactions and 9 genes.
The model file names no subsystems; reactions are grouped by the subsystem or pathway that their identifiers have in BiGG, VMH, KEGG or MetaCyc, so a group may be only a fragment of its pathway.

- Phosphate + N-Ribosylnicotinamide ⇌ H+ + Nicotinamide + Ribose 1-phosphate in the cytosol. N-Ribosylnicotinamide:orthophosphate ribosyltransferase (EC 2.4.2.1), encoded by 1581051_._3_._peg_._368.
- H2O + Nicotinamide → NH3 + Niacin in the cytosol. Nicotinamide amidohydrolase (EC 3.5.1.19, 3.5.1.4), encoded by 1581051_._3_._peg_._1744.
- Phosphate + Nicotinate D-ribonucleoside ⇌ H+ + Niacin + Ribose 1-phosphate in the cytosol. Nicotinate D-ribonucleoside:orthophosphate ribosyltransferase (EC 2.4.2.1), encoded by 1581051_._3_._peg_._368.
- PPi + Nicotinate ribonucleotide ⇌ PRPP + Niacin in the cytosol. Nicotinate D-ribonucleotide:diphosphate phosphoribosyltransferase (EC 2.4.2.11), encoded by 1581051_._3_._peg_._1745 or 1581051_._3_._peg_._2220.
- H+ + PRPP + Quinolinate → CO2 + PPi + Nicotinate ribonucleotide in the cytosol. Nicotinate-nucleotide:pyrophosphate phosphoribosyltransferase (carboxylating) (EC 2.4.2.19), encoded by 1581051_._3_._peg_._692.
- ATP + Nicotinate ribonucleotide ⇌ PPi + Deamido-NAD in the cytosol. ATP:nicotinamide-nucleotide adenylyltransferase (EC 2.7.7.1, 2.7.7.18), encoded by 1581051_._3_._peg_._985 or 1581051_._3_._peg_._985.
- ATP + NH3 + Deamido-NAD → NAD + PPi + AMP + 2 H+ in the cytosol. deamido-NAD+:ammonia ligase (AMP-forming) (EC 6.3.1.5, 6.3.5.1), encoded by 1581051_._3_._peg_._2218.
- ATP + N-Ribosylnicotinamide ⇌ ADP + H+ + Nicotinamide ribonucleotide in the cytosol. ATP:N-ribosylnicotinamide 5'-phosphotransferase (EC 2.7.1.22), encoded by 1581051_._3_._peg_._2267.
- ATP + Nicotinamide ribonucleotide ⇌ NAD + PPi in the cytosol. ATP:nicotinamide-nucleotide adenylyltransferase (EC 2.7.7.1, 2.7.7.18), encoded by 1581051_._3_._peg_._985.
- ATP + NAD ⇌ NADP + ADP + H+ in the cytosol. ATP:NAD+ 2'-phosphotransferase (EC 2.7.1.23), encoded by 1581051_._3_._peg_._2014.

Genes: 1581051_._3_._peg_._692, 1581051_._3_._peg_._1744, 1581051_._3_._peg_._985, 1581051_._3_._peg_._368, 1581051_._3_._peg_._1745, 1581051_._3_._peg_._2220, 1581051_._3_._peg_._2267, 1581051_._3_._peg_._2014, 1581051_._3_._peg_._2218